folate polyglutamylation in an organism or community that the file does not name
Subsystem of GCA_900537995.1 (dienerlab/2026_strain_course), a genome-scale metabolic model of an organism or community that the file does not name. It holds 7 reactions and 3 genes.

1. 7,8-dihydropteroate:L-glutamate ligase (ADP-forming), EC 6.3.2.12
   ATP + L-Glutamate + Dihydropteroate → Phosphate + H+ + ADP + Dihydrofolate  (cytosol)
   Genes: LR027880_1_1220
   MetaNetX MNXR97403

2. Tetrahydrofolate:L-glutamate gamma-ligase (ADP-forming), EC 6.3.2.17
   ATP + L-Glutamate + Tetrahydrofolate → Phosphate + H+ + ADP + THF-L-glutamate  (cytosol)
   Genes: LR027880_1_1220

3. Formate:tetrahydrofolate ligase (ADP-forming), EC 6.3.4.3
   ATP + Formate + Tetrahydrofolate → Phosphate + ADP + 10-Formyltetrahydrofolate  (cytosol)
   Genes: LR027880_1_1938
   KEGG R00943; MetaNetX MNXR99672

4. 10-Formyltetrahydrofolate:L-glutamate ligase (ADP-forming), EC 6.3.2.12
   ATP + L-Glutamate + 10-Formyltetrahydrofolate → Phosphate + H+ + ADP + 10-Formyl-THF-L-glutamate  (cytosol)
   Genes: LR027880_1_1220
   MetaNetX MNXR107108

5. 10-Formyltetrahydrofolyl L-glutamate:L-glutamate gamma-ligase (ADP-forming), EC 6.3.2.17
   ATP + L-Glutamate + 10-Formyl-THF-L-glutamate → Phosphate + H+ + ADP + 10-Formyl-THF-polyglutamate  (cytosol)
   Genes: LR027880_1_1220

6. 5,10-Methylenetetrahydrofolate:glycine hydroxymethyltransferase, EC 2.1.2.1
   H2O + Glycine + 5-10-Methylenetetrahydrofolate ⇌ L-Serine + Tetrahydrofolate  (cytosol)
   Genes: LR027880_1_886
   KEGG R00945; MetaNetX MNXR100142

7. 5,10-methylenetetrahydromethanopterin:glycine hydroxymethyltransferase, EC 2.1.2.1
   L-Serine + H4MPT → H2O + Glycine + 5,10-Methylenetetrahydromethanopterin  (cytosol)
   Genes: LR027880_1_886 Closed in the default model.